One subsystem of Sphingomonas_melonis_Fr1_SEED_model (roschlec/phdproject), a genome-scale metabolic model of Sphingomonas melonis FR1: 19 reactions and 25 genes.
The model file names no subsystems; reactions are grouped by the subsystem or pathway that their identifiers have in BiGG, VMH, KEGG or MetaCyc, so a group may be only a fragment of its pathway.

- Acetyl-CoA + L-Serine => CoA + O-Acetyl-L-serine in the cytosol_0. acetyl CoA L serine O acetyltransferase (EC 2.3.1.30), encoded by fig|6666666.260993.peg.989 or fig|6666666.260993.peg.1139 or fig|6666666.260993.peg.2783.
- H2S + O-Acetyl-L-serine => Acetate + L-Cysteine in the cytosol_0. O3 acetyl L serine hydrogen sulfide 2 amino 2 carboxyethyltransferase (EC 2.5.1.47, 2.5.1.65), encoded by (fig|6666666.260993.peg.204 or fig|6666666.260993.peg.2029) or fig|6666666.260993.peg.1225.
- L-Cysteine + O-Acetyl-L-homoserine <=> Acetate + H+ + Cystathionine in the cytosol_0. O-Acetyl-L-homoserine succinate-lyase (adding cysteine) (EC 2.5.1.48), encoded by fig|6666666.260993.peg.1868.
- H2O + L-Cysteine => NH3 + Pyruvate + H+ + H2S in the cytosol_0. L Cysteine hydrogen sulfide lyase deaminating pyruvate forming (EC 4.1.99.1, 4.4.1.1, 4.4.1.28), encoded by fig|6666666.260993.peg.315.
- Sulfite + Mercaptopyruvate <=> Pyruvate + H2S2O3 in the cytosol_0. 3-Mercaptopyruvate:cyanide sulfurtransferase (EC 2.8.1.2), encoded by fig|6666666.260993.peg.2045.
- 3-Sulfolactate <=> Pyruvate + Sulfite in the cytosol_0. 3-sulfolactate bisulfite-lyase (EC 4.4.1.24), encoded by fig|6666666.260993.peg.3477.
- H2S2O3 + O-Acetyl-L-homoserine + trdrd => Acetate + H+ + Sulfite + Homocysteine + trdox in the cytosol_0. O acetyl L homoserine acetate lyase L homocysteine forming, encoded by fig|6666666.260993.peg.302 or fig|6666666.260993.peg.291.
- Homocysteine + 5-Methyltetrahydropteroyltri-L-glutamate <=> L-Methionine + Tetrahydropteroyltri-L-glutamate in the cytosol_0. 5 Methyltetrahydropteroyltri L glutamate L homocysteine S methyltransferase (EC 2.1.1.14), encoded by fig|6666666.260993.peg.1779.
- H2O + ATP + L-Methionine => Phosphate + PPi + S-Adenosyl-L-methionine + H+ in the cytosol_0. ATP L methionine S adenosyltransferase (EC 2.5.1.6), encoded by fig|6666666.260993.peg.3501.
- H2O + L-Methionine + trdox <=> L-Methionine S-oxide + trdrd in the cytosol_0. L-methionine:oxidized-thioredoxin S-oxidoreductase (EC 1.8.4.13, 1.8.4.14), encoded by fig|6666666.260993.peg.3349 or fig|6666666.260993.peg.3021.
- Homocysteine + 5-Methyltetrahydrofolate <=> L-Methionine + Tetrahydrofolate in the cytosol_0. 5-Methyltetrahydrofolate:L-homocysteine S-methyltransferase (EC 2.1.1.13), encoded by fig|6666666.260993.peg.560 or fig|6666666.260993.peg.561.
- H2O + S-Adenosyl-homocysteine <=> Homocysteine + Adenosine in the cytosol_0. S-Adenosyl-L-homocysteine hydrolase (EC 3.3.1.1), encoded by fig|6666666.260993.peg.128.
- H2S + O-Succinyl-L-homoserine => Succinate + Homocysteine in the cytosol_0. O4 succinyl L homoserine hydrogen sulfide S 3 amino 3 carboxypropyltransferase (EC 2.5.1.-, 2.5.1.48), encoded by fig|6666666.260993.peg.302 or fig|6666666.260993.peg.291.
- H2S + O-Acetyl-L-homoserine => Acetate + Homocysteine in the cytosol_0. O acetyl L homoserine hydrogen sulfide S 3 amino 3 carboxypropyltransferase (EC 2.5.1.49, 4.2.99.10), encoded by fig|6666666.260993.peg.291 or fig|6666666.260993.peg.302.
- H2O + O-Succinyl-L-homoserine => NH3 + Succinate + H+ + 2-Oxobutyrate in the cytosol_0. O Succinyl L homoserine succinate lyase deaminating 2 oxobutanoate forming (EC 2.5.1.48, 4.3.1.-), encoded by fig|6666666.260993.peg.1868.
- Acetyl-CoA + L-Homoserine => CoA + O-Acetyl-L-homoserine in the cytosol_0. Acetyl-CoA:L-homoserine O-acetyltransferase (EC 2.3.1.31), encoded by fig|6666666.260993.peg.961 or fig|6666666.260993.peg.1438.
- NAD + 3-Mercaptolactate <=> NADH + H+ + Mercaptopyruvate in the cytosol_0. 3-Mercaptolactate:NAD+ oxidoreductase (EC 1.1.1.27), encoded by fig|6666666.260993.peg.3769 or fig|6666666.260993.peg.2877.
- Putrescine + S-Adenosylmethioninamine => H+ + 5-Methylthioadenosine + Spermidine in the cytosol_0. S-Adenosylmethioninamine:putrescine 3-aminopropyltransferase (EC 2.5.1.16), encoded by fig|6666666.260993.peg.2787.
- Phosphate + 5-Methylthioadenosine <=> Adenine + methylthioribose-1-phosphate in the cytosol_0. S methyl 5 thioadenosine phosphate S methyl 5 thio alpha D ribosyl transferase (EC 2.4.2.28), encoded by fig|6666666.260993.peg.3534.

Genes: fig|6666666.260993.peg.989, fig|6666666.260993.peg.1139, fig|6666666.260993.peg.2783, fig|6666666.260993.peg.204, fig|6666666.260993.peg.2029, fig|6666666.260993.peg.1225, fig|6666666.260993.peg.3534, fig|6666666.260993.peg.302, fig|6666666.260993.peg.291, fig|6666666.260993.peg.1779, fig|6666666.260993.peg.315, fig|6666666.260993.peg.3501, fig|6666666.260993.peg.1868, fig|6666666.260993.peg.2045, fig|6666666.260993.peg.3349, fig|6666666.260993.peg.3021, fig|6666666.260993.peg.961, fig|6666666.260993.peg.1438, fig|6666666.260993.peg.3769, fig|6666666.260993.peg.2877, fig|6666666.260993.peg.3477, fig|6666666.260993.peg.560, fig|6666666.260993.peg.561, fig|6666666.260993.peg.2787, fig|6666666.260993.peg.128

Subsystem: Cysteine and methionine metabolism